# Cardiolipin Biosynthesis CL(12:0/12:0/a-17:0/a-21:0) (SMP0189229)

Organism: Homo sapiens
Category: Metabolite Pathway / Metabolic

## Summary
Cardiolipin (CL) is an important component of the inner mitochondrial membrane where it constitutes about 20% of the total lipid composition. It is essential for the optimal function of numerous enzymes that are involved in mitochondrial energy metabolism (Wikipedia). Cardiolipin biosynthesis occurs mainly in the mitochondria, but there also exists an alternative synthesis route for CDP-diacylglycerol that takes place in the endoplasmic reticulum. This second route may supplement this pathway. All membrane-localized enzymes are coloured dark green in the image. First, dihydroxyacetone phosphate (or glycerone phosphate) from glycolysis is used by the cytosolic enzyme glycerol-3-phosphate dehydrogenase [NAD(+)] to synthesize sn-glycerol 3-phosphate. Second, the mitochondrial outer membrane enzyme glycerol-3-phosphate acyltransferase esterifies an acyl-group to the sn-1 position of sn-glycerol 3-phosphate to form 1-acyl-sn-glycerol 3-phosphate (lysophosphatidic acid or LPA). Third, the enzyme 1-acyl-sn-glycerol-3-phosphate acyltransferase converts LPA into phosphatidic acid (PA or 1,2-diacyl-sn-glycerol 3-phosphate) by esterifying an acyl-group to the sn-2 position of the glycerol backbone. PA is then transferred to the inner mitochondrial membrane to continue cardiolipin synthesis. Fourth, magnesium-dependent phosphatidate cytidylyltransferase catalyzes the conversion of PA into CDP-diacylglycerol. Fifth, CDP-diacylglycerol--glycerol-3-phosphate 3-phosphatidyltransferase synthesizes phosphatidylglycerophosphate (PGP). Sixth, phosphatidylglycerophosphatase and protein-tyrosine phosphatase dephosphorylates PGP to form phosphatidylglycerol (PG). Last, cardiolipin synthase catalyzes the synthesis of cardiolipin by transferring a phosphatidyl group from a second CDP-diacylglycerol to PG. It requires a divalent metal cation cofactor.

## Reactions among these elements
1. Dihydroxyacetone phosphate + NADH => Glycerol 3-phosphate + NAD; enzyme: Glycerol-3-phosphate dehydrogenase [NAD(+)], cytoplasmic (GPD1)
2. Lauroyl-CoA + Glycerol 3-phosphate => Coenzyme A + LysoPA(12:0/0:0); enzyme: Glycerol-3-phosphate acyltransferase (GPAM), glycerol-3-phosphate acyltransferase
3. LysoPA(12:0/0:0) + Lauroyl-CoA => Coenzyme A + PA(12:0/12:0); enzyme: 1-Acyl-sn-glycerol-3-phosphate acyltransferase epsilon

## Proteins
Glycerol-3-phosphate dehydrogenase [NAD(+)], cytoplasmic (GPD1, P21695); 1-Acyl-sn-glycerol-3-phosphate acyltransferase epsilon (AGPAT5, Q9NUQ2); Phosphatidate cytidylyltransferase 2 (CDS2, O95674); CDP-diacylglycerol--glycerol-3-phosphate 3-phosphatidyltransferase, mitochondrial (PGS1, Q32NB8); Phosphatidylglycerophosphatase and protein-tyrosine phosphatase 1 (PTPMT1, Q8WUK0); Cardiolipin synthase (CRLS1, Q9UJA2); Glycerol-3-phosphate acyltransferase

## Genes in the diagram
GPAM

## Metabolites
CDP-DG(12:0/12:0); CDP-DG(a-17:0/a-21:0); Coenzyme A; Cytidine monophosphate; Cytidine triphosphate; Dihydroxyacetone phosphate; Glycerol 3-phosphate; Hydrogen Ion; Lauroyl-CoA; LysoPA(12:0/0:0); NAD; NADH; PA(12:0/12:0); PG(16:0/16:0); PGP(12:0/12:0); Phosphate; Pyrophosphate; Water

## References
PMID 16678169, PMID 21173190, PMID 22409430, PMID 18238778, PMID 24549054, PMID 7772607, PMID 14702039, PMID 17974005